Pathway: Metabolic pathways - Candidatus Nitrosopelagicus brevis (part 1 of 4)
KEGG pathway nbv01100
Organism: Candidatus Nitrosopelagicus brevis (Prokaryotes > Archaea > Nitrososphaerota > Nitrosopelagicus)
Projected from a reference pathway through KEGG orthologs, so not all of it need apply to this organism.
Class: Pathway map

[Valine/isoleucine biosynthesis, pyruvate => valine / 2-oxobutanoate => isoleucine (module M00019, complete in this genome)]
1. Pyruvate <=> (S)-2-Acetolactate. (S)-2-Acetolactate + CO2 <=> 2 Pyruvate (R00226, EC 2.2.1.6). Catalysed by acetolactate synthase I/II/III large subunit: ilvB (T478_0888); acetolactate synthase I/III small subunit: ilvN (T478_0887).
2. (S)-2-Acetolactate <=> 3-Hydroxy-3-methyl-2-oxobutanoic acid (R05071, EC 1.1.1.86). Catalysed by ketol-acid reductoisomerase: ilvC (T478_0625).
3. 3-Hydroxy-3-methyl-2-oxobutanoic acid => (R)-2,3-Dihydroxy-3-methylbutanoate. (R)-2,3-Dihydroxy-3-methylbutanoate + NADP+ <=> 3-Hydroxy-3-methyl-2-oxobutanoic acid + NADPH + H+ (R04440, EC 1.1.1.86). Catalysed by ketol-acid reductoisomerase: ilvC.
Alternative to steps 2-3: (S)-2-Acetolactate => (R)-2,3-Dihydroxy-3-methylbutanoate. (R)-2,3-Dihydroxy-3-methylbutanoate + NADP+ <=> (S)-2-Acetolactate + NADPH + H+ (R04439, EC 1.1.1.86). Catalysed by ketol-acid reductoisomerase: ilvC.
4. (R)-2,3-Dihydroxy-3-methylbutanoate <=> 3-Methyl-2-oxobutanoic acid. (R)-2,3-Dihydroxy-3-methylbutanoate <=> 3-Methyl-2-oxobutanoic acid + H2O (R04441, EC 4.2.1.9). Catalysed by dihydroxy-acid dehydratase: ilvD (T478_0785).
5. 3-Methyl-2-oxobutanoic acid <=> L-Valine. L-Valine + 2-Oxoglutarate <=> 3-Methyl-2-oxobutanoic acid + L-Glutamate (R01214, EC 2.6.1.42). Catalysed by branched-chain amino acid aminotransferase: ilvE (T478_0218), ilvE (T478_1202).
6. New starting compound: 2-Oxobutanoate <=> (S)-2-Aceto-2-hydroxybutanoate. Pyruvate + 2-Oxobutanoate <=> (S)-2-Aceto-2-hydroxybutanoate + CO2 (R08648, EC 2.2.1.6). Catalysed by acetolactate synthase I/II/III large subunit: ilvB; acetolactate synthase I/III small subunit: ilvN.
7. (S)-2-Aceto-2-hydroxybutanoate <=> (R)-3-Hydroxy-3-methyl-2-oxopentanoate (R05069, EC 1.1.1.86). Catalysed by ketol-acid reductoisomerase: ilvC.
8. (R)-3-Hydroxy-3-methyl-2-oxopentanoate => (R)-2,3-Dihydroxy-3-methylpentanoate. (R)-2,3-Dihydroxy-3-methylpentanoate + NADP+ <=> (R)-3-Hydroxy-3-methyl-2-oxopentanoate + NADPH + H+ (R05068, EC 1.1.1.86). Catalysed by ketol-acid reductoisomerase: ilvC.
9. (R)-2,3-Dihydroxy-3-methylpentanoate <=> (S)-3-Methyl-2-oxopentanoic acid. (R)-2,3-Dihydroxy-3-methylpentanoate <=> (S)-3-Methyl-2-oxopentanoic acid + H2O (R05070, EC 4.2.1.9). Catalysed by dihydroxy-acid dehydratase: ilvD.
10. (S)-3-Methyl-2-oxopentanoic acid <=> L-Isoleucine. L-Isoleucine + 2-Oxoglutarate <=> (S)-3-Methyl-2-oxopentanoic acid + L-Glutamate (R02199, EC 2.6.1.42). Catalysed by branched-chain amino acid aminotransferase: ilvE.

[Gluconeogenesis, oxaloacetate => fructose-6P (module M00003, complete in this genome)]
1. Oxaloacetate <=> Phosphoenolpyruvate. ATP + Oxaloacetate <=> ADP + Phosphoenolpyruvate + CO2 (R00341, EC 4.1.1.49). Catalysed by phosphoenolpyruvate carboxykinase (ATP): pckA (T478_1123).
2. Phosphoenolpyruvate <=> 2-Phospho-D-glycerate. 2-Phospho-D-glycerate <=> Phosphoenolpyruvate + H2O (R00658, EC 4.2.1.11). Catalysed by enolase 1/2/3: eno (T478_0249).
3. 2-Phospho-D-glycerate <=> 3-Phospho-D-glycerate (R01518, EC 5.4.2.11, 5.4.2.12). Catalysed by 2,3-bisphosphoglycerate-dependent phosphoglycerate mutase: T478_0208; 2,3-bisphosphoglycerate-independent phosphoglycerate mutase: apgM (T478_1093).
4. 3-Phospho-D-glycerate <=> 3-Phospho-D-glyceroyl phosphate. ATP + 3-Phospho-D-glycerate <=> ADP + 3-Phospho-D-glyceroyl phosphate (R01512, EC 2.7.2.3). Catalysed by phosphoglycerate kinase: pgk (T478_0450).
5. 3-Phospho-D-glyceroyl phosphate <=> D-Glyceraldehyde 3-phosphate. D-Glyceraldehyde 3-phosphate + Orthophosphate + NAD+ <=> 3-Phospho-D-glyceroyl phosphate + NADH + H+ (R01061, EC 1.2.1.59). Catalysed by glyceraldehyde-3-phosphate dehydrogenase (NAD(P)+) (phosphorylating): T478_0731. Alternatively: D-Glyceraldehyde 3-phosphate + Orthophosphate + NADP+ <=> 3-Phospho-D-glyceroyl phosphate + NADPH + H+ (R01063, EC 1.2.1.59). Catalysed by glyceraldehyde-3-phosphate dehydrogenase (NAD(P)+) (phosphorylating): T478_0731.
6. D-Glyceraldehyde 3-phosphate <=> Glycerone phosphate (R01015, EC 5.3.1.1). Catalysed by triosephosphate isomerase (TIM): tpiA (T478_0637).
7. Glycerone phosphate + D-Glyceraldehyde 3-phosphate <=> D-Fructose 1,6-bisphosphate. D-Fructose 1,6-bisphosphate <=> Glycerone phosphate + D-Glyceraldehyde 3-phosphate (R01068, EC 4.1.2.13). Catalysed by fructose 1,6-bisphosphate aldolase/phosphatase: T478_0862; fructose-bisphosphate aldolase / 2-amino-3,7-dideoxy-D-threo-hept-6-ulosonate synthase: T478_0480.
8. D-Fructose 1,6-bisphosphate <=> D-Fructose 6-phosphate. D-Fructose 1,6-bisphosphate + H2O <=> D-Fructose 6-phosphate + Orthophosphate (R00762, EC 3.1.3.11). Catalysed by fructose 1,6-bisphosphate aldolase/phosphatase: T478_0862.

[C5 isoprenoid biosynthesis, mevalonate pathway, archaea (module M00849, complete in this genome)]
1. Acetyl-CoA <=> Acetoacetyl-CoA. 2 Acetyl-CoA <=> CoA + Acetoacetyl-CoA (R00238, EC 2.3.1.9). Catalysed by acetyl-CoA C-acetyltransferase: T478_0739, T478_1345.
2. Acetoacetyl-CoA + Acetyl-CoA <=> (S)-3-Hydroxy-3-methylglutaryl-CoA. (S)-3-Hydroxy-3-methylglutaryl-CoA + CoA <=> Acetyl-CoA + H2O + Acetoacetyl-CoA (R01978, EC 2.3.3.10). Catalysed by hydroxymethylglutaryl-CoA synthase: T478_0729.
3. (S)-3-Hydroxy-3-methylglutaryl-CoA => (R)-Mevalonate. (R)-Mevalonate + CoA + 2 NAD+ <=> (S)-3-Hydroxy-3-methylglutaryl-CoA + 2 NADH + 2 H+ (R02081, EC 1.1.1.88). Catalysed by hydroxymethylglutaryl-CoA reductase: T478_1287.
4. (R)-Mevalonate <=> (R)-5-Phosphomevalonate. ATP + (R)-Mevalonate <=> ADP + (R)-5-Phosphomevalonate (R02245, EC 2.7.1.36). Catalysed by mevalonate kinase: mvk (T478_0247).
5. (R)-5-Phosphomevalonate <=> trans-Anhydromevalonate 5-phosphate. (R)-5-Phosphomevalonate <=> trans-Anhydromevalonate 5-phosphate + H2O (R12894, EC 4.2.1.182). Catalysed by phosphomecalonate degydratase small subunit: T478_0051; phosphomecalonate degydratase large subunit: T478_0049.
6. trans-Anhydromevalonate 5-phosphate <=> Isopentenyl phosphate. trans-Anhydromevalonate 5-phosphate <=> Isopentenyl phosphate + CO2 (R12895, EC 4.1.1.126). Catalysed by flavin prenyltransferase: bsdB (T478_0672); anhydromevalonate phosphate decarboxylase: T478_1315.
7. From the product of step 3: (R)-Mevalonate <=> (R)-Mevalonate 3-phosphate. Reaction R10779. No gene is listed for this step.
8. (R)-Mevalonate 3-phosphate <=> (R)-Mevalonate 3,5-bisphosphate. Reaction R10780. No gene is listed for this step.
9. (R)-Mevalonate 3,5-bisphosphate <=> Isopentenyl phosphate. Reaction R10781. No gene is listed for this step.
10. Isopentenyl phosphate <=> Isopentenyl diphosphate. ATP + Isopentenyl phosphate <=> ADP + Isopentenyl diphosphate (R10093, EC 2.7.4.26). Catalysed by isopentenyl phosphate kinase: T478_0246.
11. Isopentenyl diphosphate <=> Dimethylallyl diphosphate (R01123, EC 5.3.3.2). Catalysed by isopentenyl-diphosphate Delta-isomerase: idi (T478_0245).

[Threonine biosynthesis, aspartate => homoserine => threonine (module M00018, complete in this genome)]
1. L-Aspartate <=> 4-Phospho-L-aspartate. ATP + L-Aspartate <=> ADP + 4-Phospho-L-aspartate (R00480, EC 2.7.2.4). Catalysed by aspartate kinase: T478_0219, T478_1464.
2. 4-Phospho-L-aspartate <=> L-Aspartate 4-semialdehyde. L-Aspartate 4-semialdehyde + Orthophosphate + NADP+ <=> 4-Phospho-L-aspartate + NADPH + H+ (R02291, EC 1.2.1.11). Catalysed by aspartate-semialdehyde dehydrogenase: asd (T478_1310).
3. L-Aspartate 4-semialdehyde <=> L-Homoserine. L-Homoserine + NAD+ <=> L-Aspartate 4-semialdehyde + NADH + H+ (R01773, EC 1.1.1.3). Catalysed by homoserine dehydrogenase: T478_0835. Alternatively: L-Homoserine + NADP+ <=> L-Aspartate 4-semialdehyde + NADPH + H+ (R01775, EC 1.1.1.3). Catalysed by homoserine dehydrogenase: T478_0835.
4. L-Homoserine <=> O-Phospho-L-homoserine. ATP + L-Homoserine <=> ADP + O-Phospho-L-homoserine (R01771, EC 2.7.1.39). Catalysed by homoserine kinase: thrB (T478_0037).
5. O-Phospho-L-homoserine <=> L-Threonine. O-Phospho-L-homoserine + H2O <=> L-Threonine + Orthophosphate (R01466, EC 4.2.3.1). Catalysed by threonine synthase: thrC (T478_0733), thrC (T478_1297).

[Lysine biosynthesis, mediated by LysW, 2-aminoadipate => lysine (module M00031, complete in this genome)]
1. L-2-Aminoadipate <=> LysW-gamma-L-alpha-aminoadipate. L-2-Aminoadipate + alpha-Aminoadipate carrier protein LysW + ATP <=> LysW-gamma-L-alpha-aminoadipate + ADP + Orthophosphate (R09775, EC 6.3.2.43). Catalysed by [lysine-biosynthesis-protein LysW]---L-2-aminoadipate ligase: lysX (T478_1043), lysX (T478_1050).
2. LysW-gamma-L-alpha-aminoadipate <=> LysW-gamma-L-alpha-aminoadipyl 6-phosphate. LysW-gamma-L-alpha-aminoadipate + ATP <=> LysW-gamma-L-alpha-aminoadipyl 6-phosphate + ADP (R09776, EC 2.7.2.17). Catalysed by [amino group carrier protein]-L-2-aminoadipate/L-glutamate 6-kinase: argB (T478_1045).
3. LysW-gamma-L-alpha-aminoadipyl 6-phosphate <=> LysW-gamma-L-alpha-aminoadipate 6-semialdehyde. LysW-gamma-L-alpha-aminoadipyl 6-phosphate + NADPH + H+ <=> LysW-gamma-L-alpha-aminoadipate 6-semialdehyde + NADP+ + Orthophosphate (R09777, EC 1.2.1.103). Catalysed by [amino group carrier protein]-6-phospho-L-2-aminoadipate/5-phospho-L-glutamate reductase: argC (T478_1044).
4. LysW-gamma-L-alpha-aminoadipate 6-semialdehyde <=> LysW-gamma-L-lysine. LysW-gamma-L-alpha-aminoadipate 6-semialdehyde + L-Glutamate <=> LysW-gamma-L-lysine + 2-Oxoglutarate (R09778, EC 2.6.1.118). Catalysed by [amino-group carrier protein]-gamma-(L-lysyl/L-ornithyl)-L-glutamate aminotransferase: argD (T478_1046).
5. LysW-gamma-L-lysine <=> L-Lysine. LysW-gamma-L-lysine + H2O <=> L-Lysine + alpha-Aminoadipate carrier protein LysW (R09779, EC 3.5.1.130). Catalysed by [amino group carrier protein]-lysine/ornithine hydrolase: T478_1051.

[Pyrimidine ribonucleotide biosynthesis, UMP => UDP/UTP,CDP/CTP (module M00052, complete in this genome)]
1. UMP <=> UDP. ATP + UMP <=> ADP + UDP (R00158, EC 2.7.4.22). Catalysed by uridylate kinase: T478_1387.
2. UDP <=> UTP. ATP + UDP <=> ADP + UTP (R00156, EC 2.7.4.6). Catalysed by nucleoside-diphosphate kinase: ndk (T478_1229).
3. UTP <=> CTP. ATP + UTP + Ammonia <=> ADP + Orthophosphate + CTP (R00571, EC 6.3.4.2). Catalysed by CTP synthase: pyrG (T478_0794). Alternatively: ATP + UTP + L-Glutamine + H2O <=> ADP + Orthophosphate + CTP + L-Glutamate (R00573, EC 6.3.4.2). Catalysed by CTP synthase: pyrG.
4. CTP <=> CDP. ATP + CDP <=> ADP + CTP (R00570, EC 2.7.4.6). Catalysed by nucleoside-diphosphate kinase: ndk.

[Citrate cycle, first carbon oxidation, oxaloacetate => 2-oxoglutarate (module M00010, complete in this genome)]
1. Oxaloacetate + Acetyl-CoA <=> Citrate. Citrate + CoA <=> Acetyl-CoA + H2O + Oxaloacetate (R00351, EC 2.3.3.1, 2.3.3.5). Catalysed by citrate synthase: T478_0906.
2. Citrate <=> Isocitrate. Citrate <=> cis-Aconitate + H2O (R01325, EC 4.2.1.3). Catalysed by aconitate hydratase: T478_0320. Then: Isocitrate <=> cis-Aconitate + H2O (R01900, EC 4.2.1.3). Catalysed by aconitate hydratase: T478_0320. Alternatively: Citrate <=> Isocitrate (R01324, EC 4.2.1.3). Catalysed by aconitate hydratase: T478_0320.
3. Isocitrate <=> 2-Oxoglutarate. Isocitrate + NAD+ <=> 2-Oxoglutarate + CO2 + NADH + H+ (R00709, EC 1.1.1.41). Catalysed by isocitrate dehydrogenase (NAD+): T478_1072.

[Thiamine biosynthesis, archaea, AIR (+ NAD+) => TMP/TPP (module M00896, complete in this genome)]
1. Glycine + NAD+ <=> ADP-5-ethyl-4-methylthiazole-2-carboxylate. NAD+ + Glycine + Hydrogen sulfide <=> Nicotinamide + ADP-5-ethyl-4-methylthiazole-2-carboxylate + 3 H2O (R12026, EC 2.4.2.59). Catalysed by sulfide-dependent adenosine diphosphate thiazole synthase: T478_0555.
2. ADP-5-ethyl-4-methylthiazole-2-carboxylate <=> 2-(2-Carboxy-4-methylthiazol-5-yl)ethyl phosphate. Reaction R10711. No gene is listed for this step.
3. New starting compound: Aminoimidazole ribotide <=> 4-Amino-2-methyl-5-(phosphooxymethyl)pyrimidine. Aminoimidazole ribotide + S-Adenosyl-L-methionine <=> 4-Amino-2-methyl-5-(phosphooxymethyl)pyrimidine + 5'-Deoxyadenosine + L-Methionine + Formate + CO (R03472, EC 4.1.99.17). Catalysed by phosphomethylpyrimidine synthase: thiC (T478_0469).
4. 4-Amino-2-methyl-5-(phosphooxymethyl)pyrimidine <=> 4-Amino-5-hydroxymethyl-2-methylpyrimidine diphosphate. ATP + 4-Amino-2-methyl-5-(phosphooxymethyl)pyrimidine <=> ADP + 4-Amino-5-hydroxymethyl-2-methylpyrimidine diphosphate (R04509, EC 2.7.4.7). Catalysed by hydroxymethylpyrimidine kinase / phosphomethylpyrimidine kinase / thiamine-phosphate diphosphorylase: thiD (T478_0467).
5. 4-Amino-5-hydroxymethyl-2-methylpyrimidine diphosphate + 2-(2-Carboxy-4-methylthiazol-5-yl)ethyl phosphate <=> Thiamin monophosphate. 4-Amino-5-hydroxymethyl-2-methylpyrimidine diphosphate + 2-(2-Carboxy-4-methylthiazol-5-yl)ethyl phosphate <=> Thiamin monophosphate + Diphosphate + CO2 (R10712, EC 2.5.1.3). Catalysed by hydroxymethylpyrimidine kinase / phosphomethylpyrimidine kinase / thiamine-phosphate diphosphorylase: thiD.
6. Thiamin monophosphate <=> Thiamin diphosphate. ATP + Thiamin monophosphate <=> ADP + Thiamin diphosphate (R00617, EC 2.7.4.16). Catalysed by thiamine-monophosphate kinase: thiL (T478_0334).

[Adenine ribonucleotide biosynthesis, IMP => ADP,ATP (module M00049, complete in this genome)]
1. IMP <=> N6-(1,2-Dicarboxyethyl)-AMP. GTP + IMP + L-Aspartate <=> GDP + Orthophosphate + N6-(1,2-Dicarboxyethyl)-AMP (R01135, EC 6.3.4.4). Catalysed by adenylosuccinate synthase: T478_0356.
2. N6-(1,2-Dicarboxyethyl)-AMP <=> AMP. N6-(1,2-Dicarboxyethyl)-AMP <=> Fumarate + AMP (R01083, EC 4.3.2.2). Catalysed by adenylosuccinate lyase: purB (T478_0327).
3. AMP <=> ADP. ATP + AMP <=> 2 ADP (R00127, EC 2.7.4.3). Catalysed by adenylate kinase: T478_1112; adenylate kinase: T478_1255.
4. ADP <=> ATP. ATP + NDP <=> ADP + Nucleoside triphosphate (R00331, EC 2.7.4.6). Catalysed by nucleoside-diphosphate kinase: ndk.

[Assimilatory sulfate reduction, sulfate => H2S (module M00176, complete in this genome)]
1. Sulfate <=> Adenylyl sulfate. ATP + Sulfate <=> Diphosphate + Adenylyl sulfate (R00529, EC 2.7.7.4). Catalysed by sulfate adenylyltransferase: sat (T478_0046).
2. Adenylyl sulfate <=> 3'-Phosphoadenylyl sulfate. ATP + Adenylyl sulfate <=> ADP + 3'-Phosphoadenylyl sulfate (R00509, EC 2.7.1.25). Catalysed by adenylylsulfate kinase: cysC (T478_0022).
3. 3'-Phosphoadenylyl sulfate <=> Sulfite. Thioredoxin + 3'-Phosphoadenylyl sulfate <=> Thioredoxin disulfide + Sulfite + Adenosine 3',5'-bisphosphate (R02021, EC 1.8.4.8). Catalysed by phosphoadenosine phosphosulfate reductase: T478_0045.
4. Sulfite <=> Hydrogen sulfide. Hydrogen sulfide + 6 Oxidized ferredoxin + 3 H2O <=> Sulfite + 6 Reduced ferredoxin + 6 H+ (R00859, EC 1.8.7.1). Catalysed by sulfite reductase (ferredoxin): T478_0556.

[Leucine biosynthesis, 2-oxoisovalerate => 2-oxoisocaproate (module M00432, complete in this genome)]
1. 3-Methyl-2-oxobutanoic acid + Acetyl-CoA <=> alpha-Isopropylmalate. alpha-Isopropylmalate + CoA <=> Acetyl-CoA + 3-Methyl-2-oxobutanoic acid + H2O (R01213, EC 2.3.3.13). Catalysed by 2-isopropylmalate synthase: T478_0886.
2. alpha-Isopropylmalate => (2R,3S)-3-Isopropylmalate. alpha-Isopropylmalate <=> 2-Isopropylmaleate + H2O (R03968, EC 4.2.1.33). Catalysed by 3-isopropylmalate/(R)-2-methylmalate dehydratase large subunit: T478_0395, leuC (T478_0397); 3-isopropylmalate/(R)-2-methylmalate dehydratase small subunit: T478_0396, leuD (T478_0398). Then: (2R,3S)-3-Isopropylmalate <=> 2-Isopropylmaleate + H2O (R04001, EC 4.2.1.33). Catalysed by 3-isopropylmalate/(R)-2-methylmalate dehydratase large subunit: T478_0395, leuC; 3-isopropylmalate/(R)-2-methylmalate dehydratase small subunit: T478_0396, leuD.
3. (2R,3S)-3-Isopropylmalate <=> 4-Methyl-2-oxopentanoate. (2R,3S)-3-Isopropylmalate + NAD+ <=> (2S)-2-Isopropyl-3-oxosuccinate + NADH + H+ (R04426, EC 1.1.1.85). Catalysed by 3-isopropylmalate dehydrogenase: T478_0885. Then: 4-Methyl-2-oxopentanoate + CO2 <=> (2S)-2-Isopropyl-3-oxosuccinate (R01652). Non-enzymatic.

[C10-C20 isoprenoid biosynthesis, bacteria (module M00364, complete in this genome)]
1. Dimethylallyl diphosphate + Isopentenyl diphosphate <=> Geranyl diphosphate. Dimethylallyl diphosphate + Isopentenyl diphosphate <=> Diphosphate + Geranyl diphosphate (R01658, EC 2.5.1.1). Catalysed by geranylgeranyl diphosphate synthase, type I: T478_0244.
2. Geranyl diphosphate + Isopentenyl diphosphate <=> trans,trans-Farnesyl diphosphate. Geranyl diphosphate + Isopentenyl diphosphate <=> Diphosphate + trans,trans-Farnesyl diphosphate (R02003, EC 2.5.1.10). Catalysed by geranylgeranyl diphosphate synthase, type I: T478_0244.
3. trans,trans-Farnesyl diphosphate + Isopentenyl diphosphate <=> Geranylgeranyl diphosphate. trans,trans-Farnesyl diphosphate + Isopentenyl diphosphate <=> Diphosphate + Geranylgeranyl diphosphate (R02061, EC 2.5.1.29). Catalysed by geranylgeranyl diphosphate synthase, type I: T478_0244.

[Arginine biosynthesis, ornithine => arginine (module M00844, complete in this genome)]
1. Carbamoyl phosphate + L-Ornithine <=> L-Citrulline. Carbamoyl phosphate + L-Ornithine <=> Orthophosphate + L-Citrulline (R01398, EC 2.1.3.3). Catalysed by ornithine carbamoyltransferase: argF (T478_1118).
2. L-Citrulline + L-Aspartate <=> N-(L-Arginino)succinate. ATP + L-Citrulline + L-Aspartate <=> AMP + Diphosphate + N-(L-Arginino)succinate (R01954, EC 6.3.4.5). Catalysed by argininosuccinate synthase: argG (T478_1041).
3. N-(L-Arginino)succinate <=> L-Arginine + Fumarate. N-(L-Arginino)succinate <=> Fumarate + L-Arginine (R01086, EC 4.3.2.1). Catalysed by argininosuccinate lyase: argH (T478_1189).

[GDP-Man biosynthesis, Fru-6P => GDP-Man (module M01000, complete in this genome)]
1. D-Fructose 6-phosphate <=> D-Mannose 6-phosphate. D-Mannose 6-phosphate <=> D-Fructose 6-phosphate (R00772, EC 5.3.1.8). Catalysed by glucose/mannose-6-phosphate isomerase: T478_0198.
2. D-Mannose 6-phosphate <=> D-Mannose 1-phosphate (R01818, EC 5.4.2.8). Catalysed by phosphomannomutase / phosphoglucomutase: glmM (T478_1233).
3. D-Mannose 1-phosphate <=> GDP-mannose. GTP + D-Mannose 1-phosphate <=> Diphosphate + GDP-mannose (R00885, EC 2.7.7.13). Catalysed by mannose-1-phosphate guanylyltransferase: T478_0741.

[Cobalamin biosynthesis, anaerobic, uroporphyrinogen III => sirohydrochlorin => cobyrinate a,c-diamide (module M00924, partly present)]
1. Uroporphyrinogen III <=> Precorrin 2. Reaction R03194. No gene is listed for this step.
2. Precorrin 2 <=> Sirohydrochlorin. Precorrin 2 + NAD+ <=> Sirohydrochlorin + NADH + H+ (R03947, EC 1.3.1.76). Catalysed by precorrin-2 dehydrogenase: T478_0463.
3. Sirohydrochlorin <=> Cobalt-sirohydrochlorin. Sirohydrochlorin + Cobalt ion <=> Cobalt-sirohydrochlorin + 2 H+ (R05807, EC 4.99.1.3). Catalysed by sirohydrochlorin cobaltochelatase: cbiX (T478_0091).
4. Cobalt-sirohydrochlorin <=> Cobalt-factor III. Cobalt-sirohydrochlorin + S-Adenosyl-L-methionine <=> Cobalt-factor III + S-Adenosyl-L-homocysteine (R05808, EC 2.1.1.151). Catalysed by precorrin-2/cobalt-factor-2 C20-methyltransferase: cobI (T478_0054).
5. Cobalt-factor III <=> Cobalt-precorrin 4. S-Adenosyl-L-methionine + Cobalt-factor III + Reduced acceptor <=> S-Adenosyl-L-homocysteine + Cobalt-precorrin 4 + Acceptor (R11580, EC 2.1.1.272). Catalysed by precorrin-3B C17-methyltransferase / cobalt-factor III methyltransferase: cobJ (T478_1462).
6. Cobalt-precorrin 4 <=> Cobalt-precorrin 5A. Cobalt-precorrin 4 + S-Adenosyl-L-methionine <=> Cobalt-precorrin 5A + S-Adenosyl-L-homocysteine (R05810, EC 2.1.1.271). Catalysed by precorrin-4/cobalt-precorrin-4 C11-methyltransferase: cobM (T478_0056).
7. Cobalt-precorrin 5A <=> Cobalt-precorrin 5B. Cobalt-precorrin 5A + H2O <=> Cobalt-precorrin 5B + Acetaldehyde (R07772, EC 3.7.1.12). Catalysed by cobalt-precorrin 5A hydrolase: T478_0092.
8. Cobalt-precorrin 5B <=> Cobalt-precorrin 6. Cobalt-precorrin 5B + S-Adenosyl-L-methionine <=> Cobalt-precorrin 6 + S-Adenosyl-L-homocysteine (R07773, EC 2.1.1.195). Catalysed by cobalt-precorrin-5B (C1)-methyltransferase: cbiD (T478_0093).
9. Cobalt-precorrin 6 <=> Cobalt-dihydro-precorrin 6. Reaction R05812. No gene is listed for this step.
10. Cobalt-dihydro-precorrin 6 <=> Cobalt-precorrin 7. Cobalt-dihydro-precorrin 6 + S-Adenosyl-L-methionine <=> Cobalt-precorrin 7 + S-Adenosyl-L-homocysteine + CO2 (R07774, EC 2.1.1.196). Catalysed by cobalt-precorrin-6B (C15)-methyltransferase: cbiT (T478_0053).
11. Cobalt-precorrin 7 <=> Cobalt-precorrin 8. Cobalt-precorrin 7 + S-Adenosyl-L-methionine <=> Cobalt-precorrin 8 + S-Adenosyl-L-homocysteine (R07775, EC 2.1.1.289). Catalysed by cobalt-precorrin-7 (C5)-methyltransferase: cbiE (T478_1488).
12. Cobalt-precorrin 8 <=> Cobyrinate (R05814, EC 5.4.99.60). Catalysed by precorrin-8X/cobalt-precorrin-8 methylmutase: cobH (T478_0089).
13. Cobyrinate <=> Cob(II)yrinate a,c diamide. Cobyrinate + 2 L-Glutamine + 2 ATP + 2 H2O <=> Cob(II)yrinate a,c diamide + 2 L-Glutamate + 2 ADP + 2 Orthophosphate (R05815, EC 6.3.5.11). Catalysed by cobyrinic acid a,c-diamide synthase: cobB (T478_0090).

[De novo purine biosynthesis, PRPP + glutamine => IMP (module M00048, partly present)]
1. 5-Phospho-alpha-D-ribose 1-diphosphate + L-Glutamine <=> 5-Phosphoribosylamine. 5-Phosphoribosylamine + Diphosphate + L-Glutamate <=> L-Glutamine + 5-Phospho-alpha-D-ribose 1-diphosphate + H2O (R01072, EC 2.4.2.14). Catalysed by amidophosphoribosyltransferase: T478_0688.
2. 5-Phosphoribosylamine <=> 5'-Phosphoribosylglycinamide. ATP + 5-Phosphoribosylamine + Glycine <=> ADP + Orthophosphate + 5'-Phosphoribosylglycinamide (R04144, EC 6.3.4.13). Catalysed by phosphoribosylamine---glycine ligase: purD (T478_0922).
3. 5'-Phosphoribosylglycinamide <=> 5'-Phosphoribosyl-N-formylglycinamide. 10-Formyltetrahydrofolate + 5'-Phosphoribosylglycinamide <=> Tetrahydrofolate + 5'-Phosphoribosyl-N-formylglycinamide (R04325, EC 2.1.2.2). Catalysed by phosphoribosylglycinamide formyltransferase 1: purN (T478_0919).
4. 5'-Phosphoribosyl-N-formylglycinamide <=> 2-(Formamido)-N1-(5'-phosphoribosyl)acetamidine. ATP + 5'-Phosphoribosyl-N-formylglycinamide + L-Glutamine + H2O <=> ADP + Orthophosphate + 2-(Formamido)-N1-(5'-phosphoribosyl)acetamidine + L-Glutamate (R04463, EC 6.3.5.3). Catalysed by phosphoribosylformylglycinamidine synthase subunit PurS: purS (T478_0685); phosphoribosylformylglycinamidine synthase subunit PurQ / glutaminase: purQ (T478_0686); phosphoribosylformylglycinamidine synthase subunit PurL: purL (T478_0687).
5. 2-(Formamido)-N1-(5'-phosphoribosyl)acetamidine <=> Aminoimidazole ribotide. ATP + 2-(Formamido)-N1-(5'-phosphoribosyl)acetamidine <=> ADP + Orthophosphate + Aminoimidazole ribotide (R04208, EC 6.3.3.1). Catalysed by phosphoribosylformylglycinamidine cyclo-ligase: purM (T478_1006).
6. Aminoimidazole ribotide <=> 5-Carboxyamino-1-(5-phospho-D-ribosyl)imidazole. ATP + Aminoimidazole ribotide + HCO3- <=> ADP + Orthophosphate + 5-Carboxyamino-1-(5-phospho-D-ribosyl)imidazole (R07404, EC 6.3.4.18). Catalysed by 5-(carboxyamino)imidazole ribonucleotide synthase: purK (T478_0745).
7. 5-Carboxyamino-1-(5-phospho-D-ribosyl)imidazole <=> 1-(5-Phospho-D-ribosyl)-5-amino-4-imidazolecarboxylate (R07405, EC 5.4.99.18). Catalysed by 5-(carboxyamino)imidazole ribonucleotide mutase: purE (T478_0747).
8. 1-(5-Phospho-D-ribosyl)-5-amino-4-imidazolecarboxylate <=> 1-(5'-Phosphoribosyl)-5-amino-4-(N-succinocarboxamide)-imidazole. ATP + 1-(5-Phospho-D-ribosyl)-5-amino-4-imidazolecarboxylate + L-Aspartate <=> ADP + Orthophosphate + 1-(5'-Phosphoribosyl)-5-amino-4-(N-succinocarboxamide)-imidazole (R04591, EC 6.3.2.6). Catalysed by phosphoribosylaminoimidazole-succinocarboxamide synthase: purC (T478_0692).
9. 1-(5'-Phosphoribosyl)-5-amino-4-(N-succinocarboxamide)-imidazole <=> 1-(5'-Phosphoribosyl)-5-amino-4-imidazolecarboxamide. 1-(5'-Phosphoribosyl)-5-amino-4-(N-succinocarboxamide)-imidazole <=> Fumarate + 1-(5'-Phosphoribosyl)-5-amino-4-imidazolecarboxamide (R04559, EC 4.3.2.2). Catalysed by adenylosuccinate lyase: purB.
10. 1-(5'-Phosphoribosyl)-5-amino-4-imidazolecarboxamide <=> 1-(5'-Phosphoribosyl)-5-formamido-4-imidazolecarboxamide. Formate + ATP + 1-(5'-Phosphoribosyl)-5-amino-4-imidazolecarboxamide <=> ADP + Orthophosphate + 1-(5'-Phosphoribosyl)-5-formamido-4-imidazolecarboxamide (R06975, EC 6.3.4.23). Catalysed by 5-formaminoimidazole-4-carboxamide-1-(beta)-D-ribofuranosyl 5'-monophosphate synthetase: T478_0670, T478_0775.
11. 1-(5'-Phosphoribosyl)-5-formamido-4-imidazolecarboxamide <=> IMP. Reaction R01127. No gene is listed for this step.

[Reductive pentose phosphate cycle (Calvin cycle) (module M00165, partly present)]
1. CO2 + D-Ribulose 1,5-bisphosphate <=> 3-Phospho-D-glycerate. Reaction R00024. No gene is listed for this step.
2. 3-Phospho-D-glycerate <=> 3-Phospho-D-glyceroyl phosphate. Reaction R01512 (pgk), as in step 4 of module M00003.
3. 3-Phospho-D-glyceroyl phosphate <=> D-Glyceraldehyde 3-phosphate. Reaction R01061 (T478_0731), as in step 5 of module M00003. Alternatively: Reaction R01063 (T478_0731), as in step 5 of module M00003.
4. D-Glyceraldehyde 3-phosphate <=> Glycerone phosphate. Reaction R01015 (tpiA), as in step 6 of module M00003.
5. D-Glyceraldehyde 3-phosphate + Glycerone phosphate <=> D-Fructose 1,6-bisphosphate. Reaction R01068 (T478_0862, T478_0480), as in step 7 of module M00003.
6. D-Fructose 1,6-bisphosphate <=> D-Fructose 6-phosphate. Reaction R00762 (T478_0862), as in step 8 of module M00003.
7. D-Fructose 6-phosphate + D-Glyceraldehyde 3-phosphate <=> D-Erythrose 4-phosphate + D-Xylulose 5-phosphate (R01067, EC 2.2.1.1). Catalysed by transketolase: T478_1212, T478_1213.
8. D-Erythrose 4-phosphate + Glycerone phosphate <=> Sedoheptulose 1,7-bisphosphate. Reaction R01829. No gene is listed for this step.
9. From the product of step 7: D-Erythrose 4-phosphate + D-Fructose 6-phosphate <=> Sedoheptulose 7-phosphate + D-Glyceraldehyde 3-phosphate. Sedoheptulose 7-phosphate + D-Glyceraldehyde 3-phosphate <=> D-Erythrose 4-phosphate + D-Fructose 6-phosphate (R08575, EC 2.2.1.2). Catalysed by transaldolase: fsa (T478_1211).
10. From the product of step 8: Sedoheptulose 1,7-bisphosphate <=> Sedoheptulose 7-phosphate. Reaction R01845. No gene is listed for this step.
11. Sedoheptulose 7-phosphate + D-Glyceraldehyde 3-phosphate <=> D-Ribose 5-phosphate + D-Xylulose 5-phosphate (R01641, EC 2.2.1.1). Catalysed by transketolase: T478_1212, T478_1213.
12. D-Ribose 5-phosphate <=> D-Ribulose 5-phosphate (R01056, EC 5.3.1.6). Catalysed by ribose 5-phosphate isomerase A: rpiA (T478_1241).
13. From the product of step 11: D-Xylulose 5-phosphate <=> D-Ribulose 5-phosphate. Reaction R01529. No gene is listed for this step.
14. D-Ribulose 5-phosphate <=> D-Ribulose 1,5-bisphosphate. Reaction R01523. No gene is listed for this step.

[Citrate cycle (TCA cycle, Krebs cycle) (module M00009, partly present)]
1. Acetyl-CoA + Oxaloacetate <=> Citrate. Reaction R00351 (T478_0906), as in step 1 of module M00010.
2. Citrate <=> Isocitrate. Reaction R01325 (T478_0320), as in step 2 of module M00010. Then: Reaction R01900 (T478_0320), as in step 2 of module M00010. Alternatively: Reaction R01324 (T478_0320), as in step 2 of module M00010.
3. Isocitrate <=> 2-Oxoglutarate. Reaction R00709 (T478_1072), as in step 3 of module M00010.
4. 2-Oxoglutarate + Enzyme N6-(lipoyl)lysine => [Dihydrolipoyllysine-residue succinyltransferase] S-succinyldihydrolipoyllysine. Reaction R00621 then R03316 or R01700. No gene is listed for this step.
5. [Dihydrolipoyllysine-residue succinyltransferase] S-succinyldihydrolipoyllysine => Succinyl-CoA + Enzyme N6-(dihydrolipoyl)lysine. Reaction R02570. No gene is listed for this step.
6. Enzyme N6-(dihydrolipoyl)lysine <=> Enzyme N6-(lipoyl)lysine. Reaction R07618. No gene is listed for this step.
